One subsystem of NausubeliERTm6 (maureencarey/paradigm), a genome-scale metabolic model of an organism or community that the file does not name: 4 reactions and 3 genes.
The model file names no subsystems; reactions are grouped by the subsystem or pathway that their identifiers have in BiGG, VMH, KEGG or MetaCyc, so a group may be only a fragment of its pathway.

1. GRTT2
   3-hydroxy-geranyl diphsophate + Isopentenyl diphosphate → 3-hydroxy-farnesyl diphosphate + Diphosphate  (cytosol)
   Genes: NESG_02046-t26_1-p1

2. FRTT2
   3-hydroxy-farnesyl diphosphate + Isopentenyl diphosphate → 3-hydroxy-geranylgeranyl diphosphate + Diphosphate  (cytosol)
   Genes: NESG_02046-t26_1-p1

3. AGAIAGT
   2,3-O-phytanyl-sn-glycero-1-phospho-myo-inositol + UDP-N-acetyl-D-glucosamine → N-Acetyl-D-glucosaminyl archaetidylinositol + H+ + UDP  (cytosol)
   Genes: NESG_00761-t26_1-p1

4. CDP-Diacylglycerol synthetase (Saureus)
   CTP + H+ + 0.02 Phosphatidate (Saureus) → 0.02 CDPdiacylglycerol (Saureus) + Diphosphate  (cytosol)
   Genes: NESG_00470-t26_1-p1

Genes: NESG_02046-t26_1-p1, NESG_00761-t26_1-p1, NESG_00470-t26_1-p1

Subsystem: Lipid & Cell Wall Metabolism